Shigella flexneri 2a str. 2457T_GCF_000007405.1.seed (wupeng1998/PEAR): Terpenoid backbone biosynthesis
Organism: Shigella flexneri 2a str. 2457T
12 reactions and 8 genes.
The model file names no subsystems; reactions are grouped by the subsystem or pathway that their identifiers have in BiGG, VMH, KEGG or MetaCyc, so a group may be only a fragment of its pathway.

- NADP + 2-C-methyl-D-erythritol4-phosphate <-> NADPH + H+ + 1-deoxy-D-xylulose5-phosphate in the cytosol. 1-Deoxy-D-xylulose-5-phosphate isomeroreductase (EC 1.1.1.267), encoded by WP_000811938.1.
- CTP + 2-C-methyl-D-erythritol4-phosphate -> PPi + 4--cytidine5-diphospho-2-C-methyl-D-erythritol in the cytosol. CTP: 2-C-Methyl-D-erythritol 4-phosphate cytidylyltransferase (EC 2.7.7.60), encoded by WP_000246155.1.
- ATP + 4--cytidine5-diphospho-2-C-methyl-D-erythritol -> ADP + H+ + 2-phospho-4--cytidine5-diphospho-2-C-methyl-D-erythritol in the cytosol. ATP:4-(Cytidine 5'-diphospho)-2-C-methyl-D-erythritol 2-phosphotransferase (EC 2.7.1.148), encoded by WP_001260333.1.
- 2-phospho-4--cytidine5-diphospho-2-C-methyl-D-erythritol <-> CMP + 2-C-methyl-D-erythritol2-4-cyclodiphosphate in the cytosol. 2-Phospho-4-(cytidine 5'-diphospho)-2-C-methyl-D-erythritol CMP-lyase (cyclizing) (EC 4.6.1.12), encoded by WP_001219242.1.
- 2 H+ + 2-C-methyl-D-erythritol2-4-cyclodiphosphate + 2 Reducedferredoxin -> H2O + 1-Hydroxy-2-methyl-2-butenyl 4-diphosphate + 2 Oxidizedferredoxin in the cytosol. (E)-4-hydroxy-3-methylbut-2-en-1-yl-diphosphate:oxidized ferredoxinoxidoreductase (hydrating) (EC 1.17.7.1), no gene assigned.
- NADH + H+ + 1-Hydroxy-2-methyl-2-butenyl 4-diphosphate -> H2O + NAD + DMAPP in the cytosol. 1-hydroxy-2-methyl-2-(E)-butenyl 4-diphosphate reductase (dmpp) (EC 1.17.1.2), encoded by WP_001166389.1.
- Isopentenyldiphosphate <-> DMAPP in the cytosol. Isopentenyl-diphosphate delta3-delta2-isomerase (EC 5.3.3.2), encoded by WP_001192802.1.
- Isopentenyldiphosphate + DMAPP -> PPi + H+ + Geranyldiphosphate in the cytosol. Dimethylallyl-diphosphate:isopentenyl-diphosphate (EC 2.5.1.1), encoded by WP_000347234.1.
- Isopentenyldiphosphate + Geranyldiphosphate -> PPi + H+ + Farnesyldiphosphate in the cytosol. Geranyl-diphosphate:isopentenyl-diphosphate geranyltrans-transferase (EC 2.5.1.10), encoded by WP_000347234.1.
- 5 Isopentenyldiphosphate + Farnesyldiphosphate -> 5 PPi + 5 H+ + Farnesylfarnesylgeraniol in the cytosol. (2E,6E)-farnesyl-diphosphate:isopentenyl-diphosphate farnesyltranstransferase (adding 5 isopentenyl units) (EC 2.5.1.90), encoded by WP_001047336.1.
- NADPH + H+ + 1-Hydroxy-2-methyl-2-butenyl 4-diphosphate -> H2O + NADP + Isopentenyldiphosphate in the cytosol. isopentenyl-diphosphate:NAD(P)+ oxidoreductase (EC 1.17.1.2), encoded by WP_001166389.1.
- 7 Isopentenyldiphosphate + trans,trans,cis-Geranylgeranyl diphosphate -> 7 PPi + 7 H+ + Bactoprenyl diphosphate in the cytosol. (2E,6E)-farnesyl-diphosphate:isopentenyl-diphosphate cistransferase (adding 8 isopentenyl units) (EC 2.5.1.31), no gene assigned.